Path2Models BMID000000140921: Streptomycin biosynthesis
Organism: Pediococcus claussenii (strain ATCC BAA-344 / DSM 14800 / JCM 18046 / KCTC 3811 / P06)
3 reactions and 3 genes.
The model assigns no subsystems; reactions are grouped by the KEGG pathway of their KEGG reaction, so a group may be only a fragment of its pathway. Arrows are two-way because the pipeline did not curate directions.

1. ATP:D-glucose 6-phosphotransferase (MNXR2720_i), EC 2.7.1.1, 2.7.1.2
   H(+) + beta-D-glucose 6-phosphate(2-) + ADP <-> ATP + D-glucopyranose  (intracellular)
   Genes: PECL_1101

2. 1D-myo-Inositol 3-phosphate phosphohydrolase (MNXR3546_i), EC 3.1.3.25
   H2O + 1D-myo-inositol 3-phosphate(2-) <-> myo-inositol + phosphate  (intracellular)
   Genes: PECL_836

3. alpha-D-Glucose 1-phosphate 1,6-phosphomutase (MNXR53829_i), EC 5.4.2.2, 5.4.2.5
   beta-D-glucose 6-phosphate(2-) <-> alpha-D-glucose 1-phosphate(2-)  (intracellular)
   Genes: PECL_538

Genes: PECL_1101, PECL_836, PECL_538